Glycine, serine and threonine metabolism in an organism or community that the file does not name
Subsystem of Prevotella_9 (cgj-tang/MAMBO_MCMC_run), a genome-scale metabolic model of an organism or community that the file does not name. It holds 14 reactions and 15 genes.
The model file names no subsystems; reactions are grouped by the subsystem or pathway that their identifiers have in BiGG, VMH, KEGG or MetaCyc, so a group may be only a fragment of its pathway.

1. L-Homoserine:NADP+ oxidoreductase (rxn01302_c0), EC 1.1.1.3
   NADP + L-Homoserine <-> NADPH + H+ + L-Aspartate4-semialdehyde  (cytosol_0)
   Genes: kb|g.2934.peg.1030

2. L-Homoserine:NAD+ oxidoreductase (rxn01301_c0), EC 1.1.1.3
   NAD + L-Homoserine <-> NADH + H+ + L-Aspartate4-semialdehyde  (cytosol_0)
   Genes: kb|g.2934.peg.1030

3. 3-Phospho-D-glycerate:NAD+ 2-oxidoreductase (rxn01101_c0), EC 1.1.1.95
   NAD + 3-Phosphoglycerate <-> NADH + H+ + 3-Phosphonooxypyruvate  (cytosol_0)
   Genes: (kb|g.2934.peg.1339) or (kb|g.2934.peg.408)

4. 3-Phosphoserine:2-oxoglutarate aminotransferase (rxn02914_c0), EC 2.6.1.52
   2-Oxoglutarate + phosphoserine <-> L-Glutamate + 3-Phosphonooxypyruvate  (cytosol_0)
   Genes: kb|g.2934.peg.1513

5. Succinyl-CoA:glycine C-succinyl-transferase(decarboxylating) (rxn00274_c0), EC 2.3.1.29
   Acetyl-CoA + Glycine <-> CoA + L-2-Amino-acetoacetate  (cytosol_0)
   Genes: kb|g.2934.peg.1330

6. L-Threonine:NAD+ oxidoreductase (rxn01068_c0), EC 1.1.1.103
   NAD + L-Threonine <-> NADH + H+ + L-2-Amino-acetoacetate  (cytosol_0)
   Genes: kb|g.2934.peg.1358

7. ATP:L-aspartate 4-phosphotransferase (rxn00337_c0), EC 2.7.2.4
   ATP + L-Aspartate + H+ <-> ADP + 4-Phospho-L-aspartate  (cytosol_0)
   Genes: (kb|g.2934.peg.1030) or (kb|g.2934.peg.2194)

8. L-Aspartate-4-semialdehyde:NADP+ oxidoreductase (phosphorylating) (rxn01643_c0), EC 1.2.1.11
   NADPH + 4-Phospho-L-aspartate -> NADP + Phosphate + L-Aspartate4-semialdehyde  (cytosol_0)
   Genes: kb|g.2934.peg.609

9. 1 Aminopropan 2 ol NAD oxidoreductase (rxn02667_c0), EC 1.1.1.75
   NAD + 1-Aminopropan-2-ol -> NADH + H+ + Aminoacetone  (cytosol_0)
   Genes: unknown gene

10. glycine:lipoylprotein oxidoreductase (decarboxylating and (rxn06377_c0), EC 1.4.4.2
   Glycine + H+ + Lipoylprotein -> CO2 + S-Aminomethyldihydrolipoylprotein  (cytosol_0)
   Genes: (kb|g.2934.peg.2437) or (kb|g.2934.peg.2211)

11. S-aminomethyldihydrolipoylprotein:(6S)-tetrahydrofolate (rxn06600_c0), EC 2.1.2.10
   Tetrahydrofolate + S-Aminomethyldihydrolipoylprotein -> NH3 + 5-10-Methylenetetrahydrofolate + Dihydrolipolprotein  (cytosol_0)
   Genes: (kb|g.2934.peg.2251) and (kb|g.2934.peg.2067)

12. 5,10-Methylenetetrahydrofolate:glycine hydroxymethyltransferase (rxn00692_c0), EC 2.1.2.1
   H2O + Glycine + 5-10-Methylenetetrahydrofolate <-> L-Serine + Tetrahydrofolate  (cytosol_0)
   Genes: kb|g.2934.peg.1925

13. L-serine ammonia-lyase (rxn00165_c0), EC 4.2.1.13, 4.3.1.17, 4.3.1.19
   L-Serine <-> NH3 + Pyruvate  (cytosol_0)
   Genes: (kb|g.2934.peg.1140) and (kb|g.2934.peg.1140)

14. dihydrolipoylprotein:NAD+ oxidoreductase (rxn06493_c0), EC 1.8.1.4
   NAD + Dihydrolipolprotein <-> NADH + H+ + Lipoylprotein  (cytosol_0)
   Genes: (kb|g.2934.peg.2328) or ((kb|g.2934.peg.2251) and (kb|g.2934.peg.2437) and (kb|g.2934.peg.2211)) or ((kb|g.2934.peg.2251) and unknown gene)

Genes: kb|g.2934.peg.1030, kb|g.2934.peg.1339, kb|g.2934.peg.408, kb|g.2934.peg.2437, kb|g.2934.peg.2211, kb|g.2934.peg.1513, kb|g.2934.peg.1925, kb|g.2934.peg.1140, kb|g.2934.peg.1330, kb|g.2934.peg.2194, kb|g.2934.peg.2251, kb|g.2934.peg.2067, kb|g.2934.peg.609, kb|g.2934.peg.2328, kb|g.2934.peg.1358